Path2Models BMID000000141545: Valine, leucine and isoleucine biosynthesis
Organism: Bacteroides fragilis (strain 638R)
25 reactions and 21 genes.
The model assigns no subsystems; reactions are grouped by the KEGG pathway of their KEGG reaction, so a group may be only a fragment of its pathway. Arrows are two-way because the pipeline did not curate directions.

1. R03898, EC 4.2.1.35
   H2O + citraconate(2-) <=> D-erythro-3-methylmalate(2-)  (intracellular)
   Genes: BF638R_3300 or BF638R_3301
   KEGG R03898

2. (2R,3S)-3-methylmalate:NAD+ oxidoreductase, EC 1.1.1.85, 1.1.1.n5
   NADH(2-) + CO(2) + 2-oxobutanoate <=> D-erythro-3-methylmalate(2-) + NAD(+)  (intracellular)
   Genes: BF638R_3298
   KEGG R00994

3. 3-Isopropylmalate:NAD+ oxidoreductase, EC 1.1.1.85
   H(+) + NADH(2-) + (2S)-2-isopropyl-3-oxosuccinate(2-) <=> NAD(+) + (2R,3S)-3-isopropylmalate(2-)  (intracellular)
   Genes: BF638R_3298
   KEGG R04426

4. 3-Isopropylmalate hydro-lyase, EC 4.2.1.33
   (2R,3S)-3-isopropylmalate(2-) <=> 2-isopropylmaleate(2-) + H2O  (intracellular)
   Genes: BF638R_3300 or BF638R_3301 or MetaCyc_GHND_3196_MONOMER or MetaCyc_GHND_3197_MONOMER
   KEGG R04001

5. 2-Isopropylmalate hydro-lyase, EC 4.2.1.33
   (2S)-2-isopropylmalate(2-) <=> 2-isopropylmaleate(2-) + H2O  (intracellular)
   Genes: BF638R_3300 or BF638R_3301 or MetaCyc_GHND_3196_MONOMER or MetaCyc_GHND_3197_MONOMER
   KEGG R03968

6. L-leucine:NAD+ oxidoreductase (deaminating), EC 1.4.1.9
   H(+) + NADH(2-) + NH4(+) + 4-methyl-2-oxopentanoate <=> L-leucine zwitterion + H2O + NAD(+)  (intracellular)
   Genes: BF638R_3846
   KEGG R01088

7. L-Leucine:2-oxoglutarate aminotransferase, EC 2.6.1.42, 2.6.1.6, 2.6.1.67
   4-methyl-2-oxopentanoate + L-glutamate <=> L-leucine zwitterion + 2-oxoglutarate  (intracellular)
   Genes: BF638R_3846 or MetaCyc_GHND_3736_MONOMER
   KEGG R01090

8. L-Valine:2-oxoglutarate aminotransferase, EC 2.6.1.42, 2.6.1.6
   3-methyl-2-oxobutanoate + L-glutamate <=> L-valine zwitterion + 2-oxoglutarate  (intracellular)
   Genes: BF638R_3846 or MetaCyc_GHND_3736_MONOMER
   KEGG R01214

9. L-Isoleucine:2-oxoglutarate aminotransferase, EC 2.6.1.42, 2.6.1.67
   2-oxoglutarate + L-isoleucine zwitterion <=> (S)-3-methyl-2-oxovalerate + L-glutamate  (intracellular)
   Genes: BF638R_3846 or MetaCyc_GHND_3736_MONOMER
   KEGG R02199

10. (R)-2,3-Dihydroxy-3-methylpentanoate hydro-lyase, EC 4.2.1.9
   H2O + (S)-3-methyl-2-oxovalerate <=> (2R,3R)-2,3-dihydroxy-3-methylpentanoate  (intracellular)
   Genes: BF638R_3578 or MetaCyc_GHND_3467_MONOMER
   KEGG R05070

11. (R)-2,3-Dihydroxy-3-methylpentanoate:NADP+ oxidoreductase (isomerizing), EC 1.1.1.86
   H(+) + (R)-3-hydroxy-3-methyl-2-oxopentanoate + NADPH <=> (2R,3R)-2,3-dihydroxy-3-methylpentanoate + NADP(+)  (intracellular)
   Genes: BF638R_3572
   KEGG R05068

12. (R)-2,3-Dihydroxy-3-methylbutanoate:NADP+ oxidoreductase (isomerizing), EC 1.1.1.86
   H(+) + 3-hydroxy-3-methyl-2-oxobutanoate + NADPH <=> NADP(+) + 2,3-dihydroxy-3-methylbutanoate  (intracellular)
   Genes: BF638R_3572
   KEGG R04440

13. 2,3-Dihydroxy-3-methylbutanoate hydro-lyase, EC 4.2.1.9
   2,3-dihydroxy-3-methylbutanoate <=> H2O + 3-methyl-2-oxobutanoate  (intracellular)
   Genes: BF638R_3578 or MetaCyc_GHND_3467_MONOMER
   KEGG R01209, R04441

14. acetyl-CoA:3-methyl-2-oxobutanoate C-acetyltransferase (thioester-hydrolysing, carboxymethyl-forming), EC 2.3.3.13, 4.1.3.12
   H2O + acetyl-CoA(4-) + 3-methyl-2-oxobutanoate <=> H(+) + CoA + (2S)-2-isopropylmalate(2-)  (intracellular)
   Genes: BF638R_3302 or MetaCyc_GHND_3195_MONOMER or MetaCyc_GHND_3198_MONOMER
   KEGG R01213

15. L-Valine:pyruvate aminotransferase, EC 2.6.1.66
   3-methyl-2-oxobutanoate + L-alanine zwitterion <=> L-valine zwitterion + pyruvate  (intracellular)
   Genes: BF638R_3846
   KEGG R01215

16. R07399, EC 2.3.1.182
   H2O + acetyl-CoA(4-) + pyruvate <=> H(+) + CoA + D-citramalate(2-)  (intracellular)
   Genes: BF638R_3299
   KEGG R07399

17. (R)-2-Methylmalate hydro-lyase, EC 4.2.1.35
   H2O + citraconate(2-) <=> D-citramalate(2-)  (intracellular)
   Genes: BF638R_3300 or BF638R_3301
   KEGG R03896

18. pyruvate:2-oxobutanoate acetaldehydetransferase (decarboxylating), EC 2.2.1.6, 4.1.3.18
   H(+) + 2-oxobutanoate + pyruvate <=> (S)-2-hydroxy-2-ethyl-3-oxobutanoate + CO(2)  (intracellular)
   Genes: BF638R_2594 or BF638R_3576 or BF638R_3577 or MetaCyc_GHND_2520_MONOMER or MetaCyc_GHND_3465_MONOMER or MetaCyc_GHND_3466_MONOMER
   KEGG R08648

19. (S)-2-Aceto-2-hydroxybutanoate:NADP+ oxidoreductase (isomerizing), EC 1.1.1.86, 5.4.99.3
   (S)-2-hydroxy-2-ethyl-3-oxobutanoate <=> (R)-3-hydroxy-3-methyl-2-oxopentanoate  (intracellular)
   Genes: BF638R_3572
   KEGG R05069

20. pyruvate:pyruvate acetaldehydetransferase (decarboxylating), EC 2.2.1.6, 4.1.3.18
   H(+) + 2 pyruvate <=> CO(2) + 2-acetyllactate  (intracellular)
   Genes: BF638R_2594 or BF638R_3576 or BF638R_3577 or MetaCyc_GHND_2520_MONOMER or MetaCyc_GHND_3465_MONOMER or MetaCyc_GHND_3466_MONOMER
   KEGG R00006, R00226

21. 2-Acetolactate methylmutase, EC 1.1.1.86, 5.4.99.3
   3-hydroxy-3-methyl-2-oxobutanoate <=> 2-acetyllactate  (intracellular)
   Genes: BF638R_3572
   KEGG R03052, R05071

22. R01652, EC 1.1.1.85
   H(+) + (2S)-2-isopropyl-3-oxosuccinate(2-) <=> CO(2) + 4-methyl-2-oxopentanoate  (intracellular)
   Genes: BF638R_3298
   KEGG R01652

23. L-Valine:NAD+ oxidoreductase(deaminating), EC 1.4.1.23, 1.4.1.9
   H(+) + NADH(2-) + NH4(+) + 3-methyl-2-oxobutanoate <=> L-valine zwitterion + H2O + NAD(+)  (intracellular)
   Genes: BF638R_3846
   KEGG R01434

24. L-Isoleucine:NAD+ oxidoreductase(deaminating), EC 1.4.1.9
   H2O + L-isoleucine zwitterion + NAD(+) <=> H(+) + NADH(2-) + NH4(+) + (S)-3-methyl-2-oxovalerate  (intracellular)
   Genes: BF638R_3846
   KEGG R02196

25. L-threonine ammonia-lyase (2-oxobutanoate-forming), EC 4.3.1.19
   NH4(+) + 2-oxobutanoate <=> L-threonine zwitterion  (intracellular)
   Genes: MetaCyc_GHND_1226_MONOMER
   KEGG R00996

Genes: BF638R_3846, MetaCyc_GHND_3736_MONOMER, BF638R_3299, BF638R_3300, BF638R_3301, BF638R_3298, BF638R_3572, MetaCyc_GHND_3196_MONOMER, MetaCyc_GHND_3197_MONOMER, BF638R_3302, MetaCyc_GHND_3195_MONOMER, MetaCyc_GHND_3198_MONOMER, BF638R_3578, MetaCyc_GHND_3467_MONOMER, BF638R_2594, BF638R_3576, BF638R_3577, MetaCyc_GHND_2520_MONOMER, MetaCyc_GHND_3465_MONOMER, MetaCyc_GHND_3466_MONOMER, MetaCyc_GHND_1226_MONOMER